Pathway: Styrene degradation - Listeria monocytogenes 10403S (serotype 1/2a)
KEGG pathway lmt00643
Organism: Listeria monocytogenes 10403S (serotype 1/2a) (Prokaryotes > Bacteria > Bacilli > Listeria)
Projected from a reference pathway through KEGG orthologs, so not all of it need apply to this organism.
Class: Metabolism > Xenobiotics biodegradation and metabolism

Reactions
  Lactoyl-CoA => (S)-Lactate. Lactoyl-CoA + Acetate <=> (S)-Lactate + Acetyl-CoA (R05508, EC 2.8.3.1). Catalysed by propionate CoA-transferase: LMRG_01660.
  Acrylamide => Acrylic acid. Acrylic acid + Ammonia <=> Acrylamide + H2O (R05551, EC 3.5.1.4). Catalysed by amidase: LMRG_02147, LMRG_02272.
  3-Vinylcatechol => 2-Hydroxy-6-oxoocta-2,4,7-trienoate. 3-Vinylcatechol + Oxygen <=> 2-Hydroxy-6-oxoocta-2,4,7-trienoate (R05404, EC 1.13.11.2). Catalysed by catechol 2,3-dioxygenase: LMRG_00333.
  2-Phenylacetamide => Phenylacetic acid. 2-Phenylacetamide + H2O <=> Phenylacetic acid + Ammonia (R02540, EC 3.5.1.4). Catalysed by amidase: LMRG_02147, LMRG_02272.
